Cardiolipin Biosynthesis CL(16:0/18:0/20:0/i-21:0) (SMP0238128)

Organism: Homo sapiens
Category: Metabolite Pathway / Metabolic

Description
Cardiolipin (CL) is an important component of the inner mitochondrial membrane where it constitutes about 20% of the total lipid composition. It is essential for the optimal function of numerous enzymes that are involved in mitochondrial energy metabolism (Wikipedia). Cardiolipin biosynthesis occurs mainly in the mitochondria, but there also exists an alternative synthesis route for CDP-diacylglycerol that takes place in the endoplasmic reticulum. This second route may supplement this pathway. All membrane-localized enzymes are coloured dark green in the image. First, dihydroxyacetone phosphate (or glycerone phosphate) from glycolysis is used by the cytosolic enzyme glycerol-3-phosphate dehydrogenase [NAD(+)] to synthesize sn-glycerol 3-phosphate. Second, the mitochondrial outer membrane enzyme glycerol-3-phosphate acyltransferase esterifies an acyl-group to the sn-1 position of sn-glycerol 3-phosphate to form 1-acyl-sn-glycerol 3-phosphate (lysophosphatidic acid or LPA). Third, the enzyme 1-acyl-sn-glycerol-3-phosphate acyltransferase converts LPA into phosphatidic acid (PA or 1,2-diacyl-sn-glycerol 3-phosphate) by esterifying an acyl-group to the sn-2 position of the glycerol backbone. PA is then transferred to the inner mitochondrial membrane to continue cardiolipin synthesis. Fourth, magnesium-dependent phosphatidate cytidylyltransferase catalyzes the conversion of PA into CDP-diacylglycerol. Fifth, CDP-diacylglycerol--glycerol-3-phosphate 3-phosphatidyltransferase synthesizes phosphatidylglycerophosphate (PGP). Sixth, phosphatidylglycerophosphatase and protein-tyrosine phosphatase dephosphorylates PGP to form phosphatidylglycerol (PG). Last, cardiolipin synthase catalyzes the synthesis of cardiolipin by transferring a phosphatidyl group from a second CDP-diacylglycerol to PG. It requires a divalent metal cation cofactor.

Proteins
Glycerol-3-phosphate dehydrogenase [NAD(+)], cytoplasmic (GPD1, P21695); 1-Acyl-sn-glycerol-3-phosphate acyltransferase epsilon (AGPAT5, Q9NUQ2); Phosphatidate cytidylyltransferase 2 (CDS2, O95674); CDP-diacylglycerol--glycerol-3-phosphate 3-phosphatidyltransferase, mitochondrial (PGS1, Q32NB8); Phosphatidylglycerophosphatase and protein-tyrosine phosphatase 1 (PTPMT1, Q8WUK0); Cardiolipin synthase (CRLS1, Q9UJA2); Glycerol-3-phosphate acyltransferase

Genes in the diagram
GPAM

Metabolites
CDP-DG(16:0/18:0); Coenzyme A; Cytidine monophosphate; Cytidine triphosphate; Dihydroxyacetone phosphate; Glycerol 3-phosphate; Hydrogen Ion; LysoPA(16:0/0:0); NAD; NADH; PA(16:0/18:0); PG(16:0/16:0); PGP(16:0/18:0); Phosphate; Pyrophosphate; Stearoyl-CoA; Water

Reactions among these elements
1. Dihydroxyacetone phosphate + NADH => Glycerol 3-phosphate + NAD; enzyme: Glycerol-3-phosphate dehydrogenase [NAD(+)], cytoplasmic (GPD1)
2. LysoPA(16:0/0:0) + Stearoyl-CoA => PA(16:0/18:0) + Coenzyme A; enzyme: 1-Acyl-sn-glycerol-3-phosphate acyltransferase epsilon (AGPAT5)
3. Cytidine triphosphate + PA(16:0/18:0) => Pyrophosphate + CDP-DG(16:0/18:0); enzyme: Phosphatidate cytidylyltransferase 2 (CDS2)
4. CDP-DG(16:0/18:0) + Glycerol 3-phosphate => PGP(16:0/18:0) + Cytidine monophosphate; enzyme: CDP-diacylglycerol--glycerol-3-phosphate 3-phosphatidyltransferase, mitochondrial (PGS1)

References
PMID 16678169, PMID 21173190, PMID 22409430, PMID 16460752, PMID 24549054, PMID 7772607, PMID 14702039, PMID 17974005